dopamine degradation in [Clostridium] innocuum
Subsystem of I46 (AGStecher/OMM12-Resource), a genome-scale metabolic model of [Clostridium] innocuum. It holds 44 reactions and 3 genes.

1. 2,5-dioxopentanoate:NADP+ 5-oxidoreductase (rxn00196_c0), EC 1.2.1.3, 1.1.1.70
   H2O + NADP + 2,5-Dioxopentanoate <=> 2 H+ + 2-Oxoglutarate + NADPH  (cytosol)
   Genes: QQR27115_1

2. Acetaldehyde:NAD+ oxidoreductase (rxn00506_c0), EC 1.2.1.3, 1.1.1.70
   H2O + NAD + Acetaldehyde => 2 H+ + NADH + Acetate  (cytosol)
   Genes: QQR27115_1

3. 3-aminopropanal:NAD+ oxidoreductase (rxn00653_c0), EC 1.2.1.3, 1.1.1.70
   2 H+ + NADH + beta-Alanine <=> H2O + NAD + 3-Aminopropanal  (cytosol)
   Genes: QQR27115_1

4. D-Glyceraldehyde:NAD+ oxidoreductase (rxn01286_c0), EC 1.2.1.3, 1.1.1.70
   H2O + NAD + D-Glyceraldehyde => 2 H+ + NADH + Glycerate  (cytosol)
   Genes: QQR27115_1

5. 4-Aminobutyraldehyde:NAD+ oxidoreductase (rxn01459_c0), EC 1.2.1.3, 1.1.1.70
   H2O + NADP + 4-Aminobutanal => 2 H+ + NADPH + GABA  (cytosol)
   Genes: QQR27115_1

6. Tryptamine:oxygen oxidoreductase(deaminating)(flavin-containing) (rxn01564_c0), EC 1.4.3.4, 1.4.3.9
   H2O + O2 + Tryptamine => H2O2 + NH3 + Indoleacetaldehyde  (cytosol)
   Genes: QQR24842_1

7. Indole-3-acetaldehyde:NAD+ oxidoreductase (rxn01937_c0), EC 1.2.1.3, 1.1.1.70
   H2O + NAD + Indoleacetaldehyde <=> 2 H+ + NADH + Indoleacetate  (cytosol)
   Genes: QQR27115_1

8. Tyramine:oxygen oxidoreductase(deaminating)(flavin-containing) (rxn01715_c0), EC 1.4.3.4, 1.4.3.9
   H2O + O2 + Tyramine => H2O2 + NH3 + 4-Hydroxyphenylacetaldehyde  (cytosol)
   Genes: QQR24842_1

9. Aminoacetone:oxygen oxidoreductase(deaminating)(flavin-containing) (rxn01833_c0), EC 1.4.3.4, 1.4.3.9
   H2O + O2 + Aminoacetone => H2O2 + NH3 + 2-Oxopropanal  (cytosol)
   Genes: QQR24842_1

10. ALDEHYDE DEHYDROGENASE (rxn38862_c0), EC 1.2.1.3, 1.1.1.70
   H2O + NAD + 2-Oxopropanal => 2 H+ + Pyruvate + NADH  (cytosol)
   Genes: QQR27115_1

11. 4-[(1R)-2-Amino-1-hydroxyethyl]-1,2-benzenediol:oxygen oxidoreductase(deaminating)(flavin-containing) (rxn01836_c0), EC 1.4.3.4, 1.4.3.9
   H2O + O2 + Arterenol => H2O2 + NH3 + 3,4-Dihydroxymandelaldehyde  (cytosol)
   Genes: QQR24842_1

12. 3,4-Dihydroxymandelaldehyde:NAD+ oxidoreductase (rxn03335_c0), EC 1.2.1.3, 1.1.1.70
   H2O + NAD + 3,4-Dihydroxymandelaldehyde <=> 2 H+ + NADH + Dihydroxymandelic acid  (cytosol)
   Genes: QQR27115_1

13. 4-aminobutanal:NAD+ 1-oxidoreductase (rxn01851_c0), EC 1.2.1.3, 1.1.1.70
   H2O + NAD + 4-Aminobutanal => 2 H+ + NADH + GABA  (cytosol)
   Genes: QQR27115_1

14. Phenethylamine:oxygen oxidoreductase (deaminating) (rxn01903_c0), EC 1.4.3.4, 1.4.3.9
   H2O + O2 + Phenethylamine => H2O2 + NH3 + alpha-Tolualdehyde  (cytosol)
   Genes: QQR24842_1

15. 5-Hydroxytryptamine:oxygen oxidoreductase(deaminating)(flavin-containing) (rxn02081_c0), EC 1.4.3.4, 1.4.3.9
   H2O + O2 + Serotonin => H2O2 + NH3 + 5-Hydroxyindoleacetaldehyde  (cytosol)
   Genes: QQR24842_1

16. 5-Hydroxyindoleacetaldehyde:NAD+ oxidoreductase (rxn03354_c0), EC 1.2.1.3, 1.1.1.70
   H2O + NAD + 5-Hydroxyindoleacetaldehyde <=> 2 H+ + NADH + 5-Hydroxyindoleacetate  (cytosol)
   Genes: QQR27115_1

17. 4-[(1R)-1-Hydroxy-2-(methylamino)ethyl]-1,2-benzenediol:oxygen oxidoreductase(deaminating)(flavin-containing) (rxn02087_c0), EC 1.4.3.4, 1.4.3.9
   H2O + O2 + L-Adrenaline => H2O2 + 3,4-Dihydroxymandelaldehyde + Methanamine  (cytosol)
   Genes: QQR24842_1

18. 2-Propyn-1-al:NAD+ oxidoreductase (rxn02106_c0), EC 1.2.1.3, 1.1.1.70
   H2O + NAD + 2-Propyn-1-al <=> 2 H+ + NADH + Propynoate  (cytosol)
   Genes: QQR27115_1

19. D-Glucuronolactone:NAD+ oxidoreductase (rxn02122_c0), EC 1.2.1.3, 1.1.1.70
   2 H2O + NAD + Glucurone => 3 H+ + NADH + D-Glucarate  (cytosol)
   Genes: QQR27115_1

20. 4-Trimethylammoniobutanal:NAD+ 1-oxidoreductase (rxn02350_c0), EC 1.2.1.3, 1.1.1.70
   H2O + NAD + 4-Trimethylammoniobutanal <=> 2 H+ + NADH + gamma-butyrobetaine  (cytosol)
   Genes: QQR27115_1

21. (S)-Methylmalonate semialdehyde:NAD+ oxidoreductase (rxn02729_c0), EC 1.2.1.3, 1.1.1.70
   H2O + NAD + 3-Oxo-2-methylpropanoate <=> 2 H+ + NADH + Methylmalonate  (cytosol)
   Genes: QQR27115_1

22. N-Acetylputrescine:oxygen oxidoreductase(deaminating)(flavin-containing) (rxn02826_c0), EC 1.4.3.4, 1.4.3.9
   H2O + O2 + N-Acetylputrescine => H2O2 + NH3 + N4-Acetylaminobutanal  (cytosol)
   Genes: QQR24842_1

23. N4-Acetylaminobutanal:NAD+ oxidoreductase (rxn03423_c0), EC 1.2.1.3, 1.1.1.70
   H2O + NAD + N4-Acetylaminobutanal <=> 2 H+ + NADH + 4-Acetamidobutanoate  (cytosol)
   Genes: QQR27115_1

24. Imidazole acetaldehyde:NAD+ oxidoreductase (rxn02853_c0), EC 1.2.1.3, 1.1.1.70
   H2O + NAD + Imidazole acetaldehyde <=> 2 H+ + NADH + 4-Imidazoleacetate  (cytosol)
   Genes: QQR27115_1

25. 4-(2-Aminoethyl)-1,2-benzenediol:oxygen oxidoreductase(deaminating)(flavin-containing) (rxn02993_c0), EC 1.4.3.4, 1.4.3.9
   H2O + O2 + Dopamine => H2O2 + NH3 + Protocatechuatealdehyde  (cytosol)
   Genes: QQR24842_1

26. 3,4-Dihydroxyphenylacetaldehyde:NAD+ oxidoreductase (rxn02364_c0), EC 1.2.1.3, 1.1.1.70
   H2O + NAD + Protocatechuatealdehyde <=> 2 H+ + NADH + Homoprotocatechuate  (cytosol)
   Genes: QQR27115_1

27. 3alpha,7alpha-Dihydroxy-5beta-cholestan-26-al:NAD+ oxidoreductase (rxn03106_c0), EC 1.2.1.3, 1.1.1.70
   H2O + NAD + 3alpha,7alpha-Dihydroxy-5beta-cholestan-26-al <=> 2 H+ + NADH + 3alpha,7alpha-Dihydroxy-5beta-cholestanate  (cytosol)
   Genes: QQR27115_1

28. N-Methylhistamine:oxygen oxidoreductase (deaminating) (copper-containing) (rxn03195_c0), EC 1.4.3.4, 1.4.3.9
   H2O + O2 + 3-Methylhistamine => H2O2 + NH3 + Methylimidazoleacetaldehyde  (cytosol)
   Genes: QQR24842_1

29. 3-Methoxytyramine:oxygen oxidoreductase (deaminating) (copper-containing) (rxn03342_c0), EC 1.4.3.4, 1.4.3.9
   H2O + O2 + 3-Methoxytyramine => H2O2 + NH3 + 3-Methoxy-4-hydroxyphenylacetaldehyde  (cytosol)
   Genes: QQR24842_1

30. L-Normetanephrine:oxygen oxidoreductase (deaminating) (copper-containing) (rxn03345_c0), EC 1.4.3.4, 1.4.3.9
   H2O + O2 + L-Normetanephrine => H2O2 + NH3 + 3-Methoxy-4-hydroxyphenylglycolaldehyde  (cytosol)
   Genes: QQR24842_1

31. 3-Methoxy-4-hydroxyphenylglycolaldehyde:NAD+ oxidoreductase (rxn03343_c0), EC 1.2.1.3, 1.1.1.70
   H2O + NAD + 3-Methoxy-4-hydroxyphenylglycolaldehyde <=> 2 H+ + NADH + Vanillylmandelic acid  (cytosol)
   Genes: QQR27115_1

32. L-Metanephrine:oxygen oxidoreductase (deaminating) (flavin-containing) (rxn03346_c0), EC 1.4.3.4, 1.4.3.9
   H2O + O2 + L-Metanephrine => H2O2 + Methanamine + 3-Methoxy-4-hydroxyphenylglycolaldehyde  (cytosol)
   Genes: QQR24842_1

33. 3-Hydroxykynurenamine:oxygen oxidoreductase(deaminating)(flavin-containing) (rxn03358_c0), EC 1.4.3.4, 1.4.3.9
   O2 + 3-Hydroxykynurenamine => H2O2 + NH3 + Quinoline-4,8-diol  (cytosol)
   Genes: QQR24842_1

34. 5-Hydroxykynurenamine:oxygen oxidoreductase(deaminating)(flavin-containing) (rxn03359_c0), EC 1.4.3.4, 1.4.3.9
   O2 + 5-Hydroxykynurenamine => H2O2 + NH3 + Quinoline-4,6-diol  (cytosol)
   Genes: QQR24842_1

35. Chloroacetaldehyde:NAD+ oxidoreductase (rxn03598_c0), EC 1.2.1.3, 1.1.1.70
   H2O + NAD + 2-Chloroethanal <=> 2 H+ + NADH + Chloroacetic acid  (cytosol)
   Genes: QQR27115_1

36. Aldehyde:NAD+ oxidoreductase (rxn04234_c0), EC 1.2.1.3, 1.1.1.70
   H2O + NAD + Perillaldehyde <=> 2 H+ + NADH + Perillic acid  (cytosol)
   Genes: QQR27115_1

37. 3'-Phosphoadenylylsulfate:phenol sulfotransferase (rxn05946_c0), EC 2.8.2.1
   3-phosphoadenylylsulfate + Phenol => H+ + Adenosine 3-5-bisphosphate + Arylsulfate  (cytosol)
   Genes: QQR27628_1

38. 1-octanal dehydrogenase (NAD+) (rxn09975_c0), EC 1.2.1.3, 1.1.1.70
   H2O + NAD + octanal <=> 2 H+ + NADH + octanoate  (cytosol)
   Genes: QQR27115_1

39. fatty aldehyde dehydrogenase (rxn19124_c0), EC 1.2.1.3, 1.1.1.70
   H2O + NAD + 1-Octanal <=> 2 H+ + NADH + octanoate  (cytosol)
   Genes: QQR27115_1

40. didemethylcitalopram:oxygen oxidoreductase(deaminating)(flavin-containing) (rxn11875_c0), EC 1.4.3.4, 1.4.3.9
   H2O + O2 + Didemethylcitalopram => H2O2 + NH3 + Citalopram aldehyde  (cytosol)
   Genes: QQR24842_1

41. Citalopram:oxygen oxidoreductase(deaminating)(flavin-containing) (rxn12038_c0), EC 1.4.3.4, 1.4.3.9
   H2O + O2 + Citalopram => H2O2 + Citalopram aldehyde + (CH3)2NH  (cytosol)
   Genes: QQR24842_1

42. Demethylcitalopram:oxygen oxidoreductase(deaminating)(flavin-containing) (rxn12039_c0), EC 1.4.3.4, 1.4.3.9
   H2O + O2 + Demethylcitalopram => H2O2 + Methanamine + Citalopram aldehyde  (cytosol)
   Genes: QQR24842_1

43. aldehyde dehydrogenase, putative / antiquitin, putative (rxn31363_c0), EC 1.2.1.3, 1.1.1.70
   H2O + NADP + Acetaldehyde => 2 H+ + NADPH + Acetate  (cytosol)
   Genes: QQR27115_1

44. 3-Butyn-1-al:NAD+ oxidoreductase (rxn33160_c0), EC 1.2.1.3, 1.1.1.70
   H2O + NAD + 3-Butyn-1-al <=> 2 H+ + NADH + 3-Butynoate  (cytosol)
   Genes: QQR27115_1

Genes: QQR27115_1, QQR24842_1, QQR27628_1